bsubtilis (hollowjellyfish0405/GEM-Analysis-gapseq-AlphaGEM-Zebrafish): reductive acetyl coenzyme A pathway I (homoacetogenic bacteria)
Organism: an organism or community that the file does not name
4 reactions and 4 genes.

1. Formate:NADP+ oxidoreductase, EC 1.17.1.10
   NADP + Formate => CO2 + NADPH  (cytosol)
   Genes: sp_O34720_O34720 or sp_P42434_P42434 or sp_Q795Y4_Q795Y4

2. Formate:tetrahydrofolate ligase (ADP-forming), EC 6.3.4.3
   ATP + Formate + Tetrahydrofolate => Phosphate + ADP + 10-Formyltetrahydrofolate  (cytosol)

3. 5,10-Methenyltetrahydrofolate 5-hydrolase(decyclizing), EC 3.5.4.9
   H2O + 5-10-Methenyltetrahydrofolate <=> H+ + 10-Formyltetrahydrofolate  (cytosol)
   Genes: sp_P54382_P54382

4. 5,10-methylenetetrahydrofolate:NADP+ oxidoreductase, EC 1.5.1.5
   NADP + 5-10-Methylenetetrahydrofolate <=> NADPH + 5-10-Methenyltetrahydrofolate  (cytosol)
   Genes: sp_P54382_P54382

Genes: sp_O34720_O34720, sp_P42434_P42434, sp_Q795Y4_Q795Y4, sp_P54382_P54382